# Mismatch repair - Mycobacterium tuberculosis CTRI-2
KEGG pathway mto03430
Organism: Mycobacterium tuberculosis CTRI-2 (Prokaryotes > Bacteria > Actinomycetota > Mycobacterium)
Derived from the reference map by orthology, which does not show that the pathway is active here.
Class: Genetic Information Processing > Replication and repair

Genes
uvrD2 (MTCTRI2_3260): ATP-dependent DNA helicase II UVRD2 [K03657; EC 5.6.2.4]
MTCTRI2_3264: ATP-dependent DNA helicase [K03657; EC 5.6.2.4]
uvrD1 (MTCTRI2_0972): ATP-dependent DNA helicase II UVRD1 [K03657; EC 5.6.2.4]
xseA (MTCTRI2_1138): exodeoxyribonuclease VII large subunit [K03601; EC 3.1.11.6]
xseB (MTCTRI2_1137): exodeoxyribonuclease VII small subunit [K03602; EC 3.1.11.6]
ssb (MTCTRI2_0056): single-stranded DNA-binding protein [K03111]
MTCTRI2_2525: hypothetical protein [K03111]
dnaE (MTCTRI2_1590): DNA polymerase III subunit alpha [K02337; EC 2.7.7.7]
dnaN (MTCTRI2_0002): DNA polymerase III subunit beta [K02338; EC 2.7.7.7]
dnaZX (MTCTRI2_3792): DNA polymerase III subunits gamma and tau [K02343; EC 2.7.7.7]
MTCTRI2_2457: hypothetical protein [K02340; EC 2.7.7.7]
MTCTRI2_3712: DNA polymerase III subunit delta' [K02341; EC 2.7.7.7]
dnaQ (MTCTRI2_3782): DNA polymerase III subunit epsilon [K02342; EC 2.7.7.7]
MTCTRI2_2226: hypothetical protein [K02342; EC 2.7.7.7]
ligA (MTCTRI2_3076): NAD-dependent DNA ligase LigA [K01972; EC 6.5.1.2]
